One subsystem of Model Exported from COBRA Toolbox (emilpaulitz/PCM), a genome-scale metabolic model of an organism or community that the file does not name: 8 reactions and 4 genes.

- beta-Carotene <=> 9-cis-beta-Carotene in the chloroplast. beta-carotene 9-cis-all-trans isomerase (EC 5.2.1.14), encoded by At1g03055.
- O2, oxygen + 9-cis-beta-Carotene <=> 9-cis-10'-Apo-beta-carotenal + beta-Ionone in the chloroplast. 9-cis-beta-carotene:O2 oxidoreductase (9',10'-cleaving) (EC 1.13.11.68), encoded by At2g44990.
- 2 O2, oxygen + 9-cis-10'-Apo-beta-carotenal <=> Carlactone + (2E,4E,6E)-7-Hydroxy-4-methylhepta-2,4,6-trienal in the chloroplast. 9-cis-10'-apo-beta-carotenal:O2 oxidoreductase (14,15-cleaving, carlactone-forming) (EC 1.13.11.69), encoded by At4g32810.
- 3 O2, oxygen + 2 Carlactone <=> 2 H2O, water + 2 (11R)-Carlactonoic acid in the chloroplast. R13560 (EC 1.14.-.-), encoded by At2g26170. Modified to account for stoichiometry; Mechanism unknown
- O2, oxygen + 2 (11R)-Carlactonoic acid <=> 2 H2O, water + 2 5-Deoxystrigol in the chloroplast. R13563 (EC 5.2.1.14), encoded by At1g03055. Modified to account for stoichiometry; Mechanism unknown
- O2, oxygen + 2 5-Deoxystrigol <=> 2 Strigol in the chloroplast. R08990 (EC 1.14.13.-), encoded by At1g03055. Modified to account for stoichiometry; Mechanism unknown
- Strigol [chloroplast] => Strigol [cytosol]. Strigol transporter, no gene assigned.
Boundary reactions, chloroplast, leaves the system: (2E,4E,6E)-7-Hydroxy-4-methylhepta-2,4,6-trienal.

Genes: At1g03055, At2g44990, At4g32810, At2g26170

Subsystem: Strigol biosynthesis